One subsystem of MEint885_SEED_model (joshamilton/Hamilton_acI_2017), a genome-scale metabolic model of an organism or community that the file does not name: 11 reactions and 12 genes.
The model file names no subsystems; reactions are grouped by the subsystem or pathway that their identifiers have in BiGG, VMH, KEGG or MetaCyc, so a group may be only a fragment of its pathway.

1. L-Histidinol-phosphate phosphohydrolase, EC 3.1.3.15
   H2O + L-histidinol-phosphate => L-Histidinol + H+ + Phosphate  (cytosol_0)
   Genes: MEint885_CDS_1059

2. L-Histidinol:NAD+ oxidoreductase, EC 1.1.1.23
   L-Histidinol + NAD <=> L-Histidinal + H+ + NADH  (cytosol_0)
   Genes: MEint885_CDS_889

3. L-Histidinal:NAD+ oxidoreductase, EC 1.1.1.23
   L-Histidinal + H2O + NAD => 2 H+ + L-Histidine + NADH  (cytosol_0)
   Genes: MEint885_CDS_889

4. Imidazole acetaldehyde:NAD+ oxidoreductase, EC 1.2.1.3
   Imidazole acetaldehyde + H2O + NAD => 2 H+ + NADH + 4-Imidazoleacetate  (cytosol_0)
   Genes: MEint885_CDS_848 or MEint885_CDS_1699

5. 5-Amino-2-oxopentanoate:2-oxoglutarate aminotransferase, EC 2.6.1.9
   L-histidinol-phosphate + 2-Oxoglutarate <=> imidazole acetol-phosphate + L-Glutamate  (cytosol_0)
   Genes: MEint885_CDS_890 and unknown gene

6. 1-(5-Phospho-D-ribosyl)-ATP:pyrophosphate phosphoribosyl-transferase, EC 2.4.2.17
   ATP + PRPP => PPi + Phosphoribosyl-ATP  (cytosol_0)
   Genes: MEint885_CDS_1569

7. Phosphoribosyl-ATP pyrophosphohydrolase, EC 3.6.1.31
   H2O + Phosphoribosyl-ATP => Phosphoribosyl-AMP + PPi  (cytosol_0)
   Genes: MEint885_CDS_1568 and MEint885_CDS_895

8. 1-(5-phospho-D-ribosyl)-AMP 1,6-hydrolase, EC 3.5.4.19
   H2O + Phosphoribosyl-AMP <=> phosphoribosylformiminoaicar-phosphate  (cytosol_0)
   Genes: MEint885_CDS_1568 and MEint885_CDS_895

9. N-(5'-Phospho-D-ribosylformimino)-5-amino-1-, EC 5.3.1.16
   phosphoribosylformiminoaicar-phosphate <=> phosphoribulosylformimino-AICAR-phosphate  (cytosol_0)
   Genes: MEint885_CDS_893

10. Imidazole-glycerol-3-phosphate synthase, EC 2.4.2.-, 4.1.3.-, 4.3.2.10
   phosphoribulosylformimino-AICAR-phosphate + L-Glutamine => H+ + AICAR + L-Glutamate + D-erythro-imidazol-glycerol-phosphate  (cytosol_0)
   Genes: MEint885_CDS_894 and MEint885_CDS_892

11. D-erythro-1-(Imidazol-4-yl)glycerol 3-phosphate hydro-lyase, EC 4.2.1.19
   D-erythro-imidazol-glycerol-phosphate => imidazole acetol-phosphate + H2O  (cytosol_0)
   Genes: MEint885_CDS_891

Subsystem: Histidine metabolism